One subsystem of 16bestgem Ectocarpus sp6 SP, a genome-scale metabolic model of Ectocarpus: 10 reactions and 61 genes.

1. CDPREDUCT-RXN
   CDP + a reduced thioredoxin => dCDP + an oxidized thioredoxin + H2O  (cytosol)
   Genes: (Ecto_sp6_S_contig58_14373_1) or (Ecto_sp6_S_contig129_2594_1) or (Ecto_sp6_S_contig192_5638_1 and Ecto_sp6_S_contig156_4314_1) or (Ecto_sp6_S_contig1_346_1) or (Ecto_sp6_S_contig18_5259_1) or (Ecto_sp6_S_contig129_2593_1) or (Ecto_sp6_S_contig3_8930_1) or (Ecto_sp6_S_contig1_345_1) or (Ecto_sp6_S_contig40_11766_1) or (Ecto_sp6_S_contig133_3026_1) or (Ecto_sp6_S_contig40_11766_1 and Ecto_sp6_S_contig129_2593_1) or (Ecto_sp6_S_contig6_14703_1) or (Ecto_sp6_S_contig133_3073_1) or (Ecto_sp6_S_contig399_11213_1) or (Ecto_sp6_S_contig133_3026_1 and Ecto_sp6_S_contig399_11213_1 and Ecto_sp6_S_contig1_345_1 and Ecto_sp6_S_contig129_2593_1 and Ecto_sp6_S_contig40_11766_1 and Ecto_sp6_S_contig1_346_1) or (Ecto_sp6_S_contig58_14373_1 and Ecto_sp6_S_contig133_3073_1 and Ecto_sp6_S_contig161_4648_1 and Ecto_sp6_S_contig34_10221_1) or (Ecto_sp6_S_contig161_4648_1 and Ecto_sp6_S_contig34_10221_1)

2. nucleoside diphosphate kinase
   ATP + dCDP => ADP + dCTP  (cytosol)
   Genes: (Ecto_sp6_S_contig7_15932_1) or (Ecto_sp6_S_contig28_8435_1) or (Ecto_sp6_S_contig7_16010_1) or (Ecto_sp6_S_contig18_5243_1 and Ecto_sp6_S_contig13_2728_1) or (Ecto_sp6_S_contig21_6665_1) or (Ecto_sp6_S_contig110_1490_1) or (Ecto_sp6_S_contig129_2594_1) or (Ecto_sp6_S_contig38_10980_1) or (Ecto_sp6_S_contig13_2728_1) or (Ecto_sp6_S_contig41_11929_1) or (Ecto_sp6_S_contig1_346_1) or (Ecto_sp6_S_contig129_2593_1) or (Ecto_sp6_S_contig18_5243_1) or (Ecto_sp6_S_contig40_11766_1) or (Ecto_sp6_S_contig16_4586_1) or (Ecto_sp6_S_contig399_11213_1) or (Ecto_sp6_S_contig28_8349_1) or (Ecto_sp6_S_contig13_2698_1) or (Ecto_sp6_S_contig31_9544_1) or (Ecto_sp6_S_contig15_4060_1) or (Ecto_sp6_S_contig110_1490_1 and Ecto_sp6_S_contig16_4586_1) or (Ecto_sp6_S_contig133_3026_1 and Ecto_sp6_S_contig399_11213_1 and Ecto_sp6_S_contig1_345_1 and Ecto_sp6_S_contig129_2593_1 and Ecto_sp6_S_contig40_11766_1 and Ecto_sp6_S_contig1_346_1) or (Ecto_sp6_S_contig1_345_1) or (Ecto_sp6_S_contig28_8435_1 and Ecto_sp6_S_contig7_15932_1) or (Ecto_sp6_S_contig133_3026_1) or (Ecto_sp6_S_contig40_11766_1 and Ecto_sp6_S_contig129_2593_1)

3. RIBONUCLEOSIDE-DIP-REDUCTII-RXN
   CDP + a reduced NrdH glutaredoxin-like protein => dCDP + an oxidized NrdH glutaredoxin-like protein + H2O  (cytosol)
   Genes: (Ecto_sp6_S_contig3_8930_1) or (Ecto_sp6_S_contig40_11766_1 and Ecto_sp6_S_contig129_2593_1) or (Ecto_sp6_S_contig1_346_1) or (Ecto_sp6_S_contig58_14373_1) or (Ecto_sp6_S_contig1_345_1)

4. RXN0-722
   UDP + a reduced NrdH glutaredoxin-like protein => dUDP + an oxidized NrdH glutaredoxin-like protein + H2O  (cytosol)
   Genes: (Ecto_sp6_S_contig3_8930_1) or (Ecto_sp6_S_contig40_11766_1 and Ecto_sp6_S_contig129_2593_1) or (Ecto_sp6_S_contig1_346_1) or (Ecto_sp6_S_contig58_14373_1) or (Ecto_sp6_S_contig1_345_1)

5. nucleoside diphosphate kinase
   ATP + dUDP => ADP + dUTP  (cytosol)
   Genes: (Ecto_sp6_S_contig110_1490_1 and Ecto_sp6_S_contig16_4586_1) or (Ecto_sp6_S_contig28_8435_1) or (Ecto_sp6_S_contig7_16010_1) or (Ecto_sp6_S_contig133_3026_1 and Ecto_sp6_S_contig399_11213_1 and Ecto_sp6_S_contig1_345_1 and Ecto_sp6_S_contig129_2593_1 and Ecto_sp6_S_contig40_11766_1 and Ecto_sp6_S_contig1_346_1) or (Ecto_sp6_S_contig38_10980_1) or (Ecto_sp6_S_contig18_5243_1 and Ecto_sp6_S_contig13_2728_1) or (Ecto_sp6_S_contig7_15932_1) or (Ecto_sp6_S_contig21_6665_1) or (Ecto_sp6_S_contig110_1490_1) or (Ecto_sp6_S_contig129_2594_1) or (Ecto_sp6_S_contig13_2728_1) or (Ecto_sp6_S_contig41_11929_1) or (Ecto_sp6_S_contig1_346_1) or (Ecto_sp6_S_contig129_2593_1) or (Ecto_sp6_S_contig18_5243_1) or (Ecto_sp6_S_contig40_11766_1) or (Ecto_sp6_S_contig16_4586_1) or (Ecto_sp6_S_contig399_11213_1) or (Ecto_sp6_S_contig28_8349_1) or (Ecto_sp6_S_contig13_2698_1) or (Ecto_sp6_S_contig31_9544_1) or (Ecto_sp6_S_contig15_4060_1) or (Ecto_sp6_S_contig1_345_1) or (Ecto_sp6_S_contig28_8435_1 and Ecto_sp6_S_contig7_15932_1) or (Ecto_sp6_S_contig133_3026_1) or (Ecto_sp6_S_contig40_11766_1 and Ecto_sp6_S_contig129_2593_1)

6. nucleoside-triphosphate diphosphatase
   dUTP + H2O => H+ + dUMP + diphosphate  (cytosol)
   Genes: (Ecto_sp6_S_contig63_15186_1) or (Ecto_sp6_S_contig104_939_1) or (Ecto_sp6_S_contig45_12499_1) or (Ecto_sp6_S_contig33_9922_1) or (Ecto_sp6_S_contig51_13547_1) or (Ecto_sp6_S_contig36_10563_1) or (Ecto_sp6_S_contig102_838_1) or (Ecto_sp6_S_contig5_13219_1) or (Ecto_sp6_S_contig147_3875_1) or (Ecto_sp6_S_contig10_455_1) or (Ecto_sp6_S_contig8_17022_1) or (Ecto_sp6_S_contig112_1554_1) or (Ecto_sp6_S_contig24_7489_1) or (Ecto_sp6_S_contig45_12498_1) or (Ecto_sp6_S_contig93_18443_1 and Ecto_sp6_S_contig93_18444_1 and Ecto_sp6_S_contig19_5520_1) or (Ecto_sp6_S_contig45_12497_1 and Ecto_sp6_S_contig45_12498_1) or (Ecto_sp6_S_contig50_13439_1) or (Ecto_sp6_S_contig107_1106_1) or (Ecto_sp6_S_contig43_12243_1) or (Ecto_sp6_S_contig32_9701_1) or (Ecto_sp6_S_contig50_13508_1)

7. 5,10-Methylenetetrahydrofolate:dUMP C-methyltransferase
   a 5,10-methylenetetrahydrofolate + dUMP => dTMP + a 7,8-dihydrofolate  (cytosol)
   Genes: (Ecto_sp6_S_contig11_1430_1) or (Ecto_sp6_S_contig38_10932_1) or (Ecto_sp6_S_contig12_2193_1) or (Ecto_sp6_S_contig22_6750_1) or (Ecto_sp6_S_contig55_14144_1) or (Ecto_sp6_S_contig66_15474_1)

8. ATP:dTMP phosphotransferase
   ATP + dTMP => ADP + dTDP  (cytosol)
   Genes: (Ecto_sp6_S_contig19_5594_1) or (Ecto_sp6_S_contig46_12645_1)

9. nucleoside diphosphate kinase
   ATP + dTDP => dTTP + ADP  (cytosol)
   Genes: (Ecto_sp6_S_contig41_11929_1) or (Ecto_sp6_S_contig38_10980_1) or (Ecto_sp6_S_contig13_2698_1) or (Ecto_sp6_S_contig7_16010_1) or (Ecto_sp6_S_contig28_8435_1) or (Ecto_sp6_S_contig1_345_1) or (Ecto_sp6_S_contig18_5243_1) or (Ecto_sp6_S_contig110_1490_1) or (Ecto_sp6_S_contig16_4586_1) or (Ecto_sp6_S_contig40_11766_1) or (Ecto_sp6_S_contig7_15932_1) or (Ecto_sp6_S_contig13_2728_1) or (Ecto_sp6_S_contig28_8349_1) or (Ecto_sp6_S_contig21_6665_1) or (Ecto_sp6_S_contig133_3026_1) or (Ecto_sp6_S_contig129_2593_1) or (Ecto_sp6_S_contig40_11766_1 and Ecto_sp6_S_contig129_2593_1) or (Ecto_sp6_S_contig1_346_1) or (Ecto_sp6_S_contig399_11213_1) or (Ecto_sp6_S_contig18_5243_1 and Ecto_sp6_S_contig13_2728_1) or (Ecto_sp6_S_contig28_8435_1 and Ecto_sp6_S_contig7_15932_1) or (Ecto_sp6_S_contig110_1490_1 and Ecto_sp6_S_contig16_4586_1) or (Ecto_sp6_S_contig133_3026_1 and Ecto_sp6_S_contig399_11213_1 and Ecto_sp6_S_contig1_345_1 and Ecto_sp6_S_contig129_2593_1 and Ecto_sp6_S_contig40_11766_1 and Ecto_sp6_S_contig1_346_1) or (Ecto_sp6_S_contig129_2594_1) or (Ecto_sp6_S_contig31_9544_1) or (Ecto_sp6_S_contig15_4060_1)

10. UDPREDUCT-RXN
   UDP + a reduced thioredoxin => an oxidized thioredoxin + dUDP + H2O  (cytosol)
   Genes: (Ecto_sp6_S_contig133_3026_1 and Ecto_sp6_S_contig399_11213_1 and Ecto_sp6_S_contig1_345_1 and Ecto_sp6_S_contig129_2593_1 and Ecto_sp6_S_contig40_11766_1 and Ecto_sp6_S_contig1_346_1) or (Ecto_sp6_S_contig3_8930_1) or (Ecto_sp6_S_contig6_14703_1) or (Ecto_sp6_S_contig192_5638_1 and Ecto_sp6_S_contig156_4314_1) or (Ecto_sp6_S_contig58_14373_1) or (Ecto_sp6_S_contig1_345_1) or (Ecto_sp6_S_contig129_2594_1) or (Ecto_sp6_S_contig133_3073_1) or (Ecto_sp6_S_contig40_11766_1) or (Ecto_sp6_S_contig18_5259_1) or (Ecto_sp6_S_contig1_346_1) or (Ecto_sp6_S_contig129_2593_1) or (Ecto_sp6_S_contig133_3026_1) or (Ecto_sp6_S_contig40_11766_1 and Ecto_sp6_S_contig129_2593_1) or (Ecto_sp6_S_contig58_14373_1 and Ecto_sp6_S_contig133_3073_1 and Ecto_sp6_S_contig161_4648_1 and Ecto_sp6_S_contig34_10221_1) or (Ecto_sp6_S_contig399_11213_1) or (Ecto_sp6_S_contig161_4648_1 and Ecto_sp6_S_contig34_10221_1)

Subsystem: superpathway of pyrimidine deoxyribonucleotides de novo biosynthesis (E. coli)